One subsystem of SRR9275445.asm1 (Gibbons-Lab/2021_microbiome_course_data), a genome-scale metabolic model of an organism or community that the file does not name: 4 reactions and 2 genes.
The model file names no subsystems; reactions are grouped by the subsystem or pathway that their identifiers have in BiGG, VMH, KEGG or MetaCyc, so a group may be only a fragment of its pathway.

1. 4 amino 5 hydroxymethyl 2 methylpyrimidine synthetase
   5-amino-1-(5-phospho-D-ribosyl)imidazole + 2 H+ => 4-Amino-5-hydroxymethyl-2-methylpyrimidine + Glycolaldehyde + Phosphate  (cytosol)
   Genes: k141_16_80

2. Thiamin phosphatase, EC 3.1.3.2
   H2O + Thiamin monophosphate => Phosphate + Thiamin  (cytosol)

3. Thiaminase, EC 3.5.99.2
   H2O + Thiamin => 4-Amino-5-hydroxymethyl-2-methylpyrimidine + 4-Methyl-5-(2-hydroxyethyl)-thiazole + H+  (cytosol)

4. Thiazole synthesis from xylulose
   L-Cysteine + 1-deoxy-D-xylulose + Oxidized ferredoxin + L-Tyrosine => 4-Hydroxy-benzyl alcohol + 4-Methyl-5-(2-hydroxyethyl)-thiazole + CO2 + Reduced ferredoxin + H2O + 2 H+ + Ammonium + Pyruvate  (cytosol)
   Genes: k141_67_62

Subsystem: Thiamine metabolism